MGYG000308428.gff (ParkinsonLab/ChickenGIT_modeling): pinoresinol degradation
Organism: an organism or community that the file does not name
5 reactions and 2 genes.

- H+ + NADH + Maleylacetate -> NAD + 3-Oxoadipate in the cytosol. 3-oxoadipate:NAD+ oxidoreductase (EC 1.3.1.32), encoded by MGYG000308428_58_14048_15466. KEGG R02988; MetaNetX MNXR107871.
- H+ + NADPH + Maleylacetate -> NADP + 3-Oxoadipate in the cytosol. 3-oxoadipate:NADP+ oxidoreductase (EC 1.3.1.32), encoded by MGYG000308428_58_14048_15466. KEGG R02989; MetaNetX MNXR107872.
- H2O + NAD + Vanillin -> 2 H+ + NADH + Vanillate in the cytosol. vanillin:NAD oxidoreductase (EC 1.2.1.67), encoded by MGYG000308428_58_14042_15469. KEGG R05699; MetaNetX MNXR105208.
- H2O + NAD + Protocatechualdehyde <-> H+ + NADH + Protocatechuate in the cytosol. Vanillin: NAD oxidoreductase (34dhbald) (EC 1.2.1.67), encoded by MGYG000308428_58_14042_15469.
- H+ + NADH + 5-Methylmaleylacetate -> NAD + 2-Methyl-3-oxoadipate in the cytosol. maleylacetate reductase (EC 1.3.1.32), encoded by MGYG000308428_58_14048_15466.

Genes: MGYG000308428_58_14048_15466, MGYG000308428_58_14042_15469